Cell wall biosynthesis in Staphylococcus aureus subsp aureus M899
Subsystem of AGORA2 Staphylococcus aureus subsp aureus M899, a genome-scale metabolic model of Staphylococcus aureus subsp aureus M899, version 2.01. It holds 74 reactions and 32 genes.

1. CDP-glycerol polyglycerophosphate glycerophosphotransferase
   N-Acetyl-beta-D-mannosaminyl-1,4-N-acetyl-D- glucosaminyldiphosphoundecaprenol + 45 CDPglycerol <-> 45 CMP + 45 H+ + Prenol-45n teichoic acid  (cytosol)
   Genes: SAWG_RS09075 and unknown gene

2. D-alanine-polyphosphoribitol ligase
   45 D-alanine + 45 ATP + Prenol-45n teichoic acid -> 45 AMP + 45 H2O + 45 Diphosphate + Prenol-45n teichoic acid-alanine substituted  (cytosol)
   Genes: SAWG_RS10205 and SAWG_RS10200 and SAWG_RS10195 and SAWG_RS10190

3. Teichoic acid D-alanine substituted export
   Peptidoglycan polymer (n-1 subunits) + Prenol-45n teichoic acid-alanine substituted <-> glycerol teichoic acid (n=45), linked, D-ala substituted + Undecaprenyl phosphate  (cytosol)
   Genes: (SAWG_RS15005 or SAWG_RS09065) and (SAWG_RS09070 or SAWG_RS15000)

4. UDP-N-acetylglucosamine:undecaprenylphosphate N-acetylglucosamine -1-phosphate transferase, EC 2.7.8.33
   UDP-N-acetyl-alpha-D-glucosamine(2-) + Undecaprenyl phosphate -> UMP + Undecaprenyl diphospho N-acetyl-glucosamine  (cytosol)
   Genes: SAWG_RS09625

5. Minor teichoic acid synthesis (n=30)
   H2O + 30 UDP-N-acetyl-D-galactosamine(2-) + 30 UDPglucose <-> minor teichoic acid (acetylgalactosamine glucose phosphate, n=30) + 30 UDP + 30 UMP  (cytosol)

6. teichuronic acid n=45 unlinked GalNAc-GlcA repeated
   45 UDP-N-acetyl-D-galactosamine(2-) + 45 UDP-D-glucuronate <-> 45 H+ + teichuronic acid (GlcA + GalNac, 45 repeating unit) + 45 UDP + 45 UMP  (cytosol)
   Genes: unknown genes and SAWG_RS06705 and unknown genes

7. phospho-N-acetylmuramoyl-pentapeptide-transferase (gamma-glutamate), EC 2.7.8.13
   UDP-N-acetylmuramoyl-L-alanyl-gamma-D-glutamyl-L-lysyl-D-alanyl-D-alanine + Undecaprenyl phosphate -> Undecaprenyl-diphospho-N-acetylmuramoyl-L-alanyl-gamma-D-glutamyl-L-lysyl-D-alanyl-D-alanine + UMP  (cytosol)
   Genes: SAWG_RS11420

8. UDP-N-acetylglucosamine-N-acetylmuramyl-(pentapeptide)pyrophosphoryl-undecaprenol N-acetylglucosamine transferase, EC 2.4.1.227
   Undecaprenyl-diphospho-N-acetylmuramoyl-L-alanyl-gamma-D-glutamyl-L-lysyl-D-alanyl-D-alanine + UDP-N-acetyl-alpha-D-glucosamine(2-) -> H+ + Undecaprenyl-diphospho-N-acetylmuramoyl-(N-acetylglucosamine)-L-alanyl-gamma-D-glutamyl-L-lysyl-D-alanyl-D-alanine + UDP  (cytosol)
   Genes: SAWG_RS12625

9. glutamine synthetase (uaaGgla), EC 6.3.1.2
   ATP + Ammonium + Undecaprenyl-diphospho-N-acetylmuramoyl-(N-acetylglucosamine)-L-alanyl-gamma-D-glutamyl-L-lysyl-D-alanyl-D-alanine -> ADP + H+ + phosphate + Undecaprenyl-diphospho-N-acetylmuramoyl-(N-acetylglucosamine)-L-alanyl-D-isoglutaminyl-L-lysyl-D-alanyl-D-alanine  (cytosol)
   Genes: SAWG_RS12045

10. phospho-N-acetylmuramoyl-pentapeptide-transferase (meso-2,6-diaminopimelate), EC 2.7.8.13
   Undecaprenyl phosphate + UDP-N-acetylmuramoyl-L-alanyl-D-glutamyl-meso-2,6-diaminopimeloyl-D-alanyl-D-alanine -> Undecaprenyl-diphospho-N-acetylmuramoyl-L-alanyl-D-glutamyl-meso-2,6-diaminopimeloyl-D-alanyl-D-alanine + UMP  (cytosol)
   Genes: SAWG_RS11420

11. UDP-N-acetylglucosamine-N-acetylmuramyl-(pentapeptide)pyrophosphoryl-undecaprenol N-acetylglucosamine transferase, EC 2.4.1.227
   UDP-N-acetyl-alpha-D-glucosamine(2-) + Undecaprenyl-diphospho-N-acetylmuramoyl-L-alanyl-D-glutamyl-meso-2,6-diaminopimeloyl-D-alanyl-D-alanine -> H+ + Undecaprenyl-diphospho-N-acetylmuramoyl-(N-acetylglucosamine)-L-ala-D-glu-meso-2,6-diaminopimeloyl-D-ala-D-ala + UDP  (cytosol)
   Genes: SAWG_RS12625

12. glutamine synthetase (uaagmda), EC 6.3.1.2
   ATP + Ammonium + Undecaprenyl-diphospho-N-acetylmuramoyl-(N-acetylglucosamine)-L-ala-D-glu-meso-2,6-diaminopimeloyl-D-ala-D-ala -> ADP + H+ + phosphate + Undecaprenyl-diphospho-N-acetylmuramoyl-(N-acetylglucosamine)-L-alanyl-D-glutaminyl-meso-2,6-diaminopimeloyl-D-alanyl-D-alanine  (cytosol)
   Genes: SAWG_RS12045

13. Peptidoglycan subunit synthesis
   Peptidoglycan polymer (n-1 subunits) + H+ + Undecaprenyl-diphospho-N-acetylmuramoyl-(N-acetylglucosamine)-L-ala-D-glu-meso-2,6-diaminopimeloyl-D-ala-D-ala -> Peptidoglycan polymer (n subunits) + CO2 + Undecaprenyl diphosphate  (cytosol)
   Genes: SAWG_RS14165 or SAWG_RS12775

14. undecaprenyl-diphosphatase, EC 3.6.1.27
   H2O + Undecaprenyl diphosphate -> H+ + phosphate + Undecaprenyl phosphate  (cytosol)
   Genes: SAWG_RS09300

15. Teichoic acid glucose substituted export
   Peptidoglycan polymer (n-1 subunits) + Prenol-45n teichoic acid-glucose substituted <-> glycerol teichoic acid (n=45), linked, glucose substituted + Undecaprenyl phosphate  (cytosol)
   Genes: (SAWG_RS15000 or SAWG_RS09070) and (SAWG_RS09065 or SAWG_RS15005)

16. Teichoic acid unsubstituted export
   Peptidoglycan polymer (n-1 subunits) + Prenol-45n teichoic acid <-> glycerol teichoic acid (n=45), linked, unsubstituted + Undecaprenyl phosphate  (cytosol)
   Genes: (SAWG_RS15005 or SAWG_RS09065) and (SAWG_RS09070 or SAWG_RS15000)

17. Polyglycerol-phosphate alpha-glucosyltransferase
   Prenol-45n teichoic acid + 45 UDPglucose <-> 45 H+ + Prenol-45n teichoic acid-glucose substituted + 45 UDP  (cytosol)
   Genes: SAWG_RS08705 or SAWG_RS08710 or SAWG_RS10720

18. glucosamine-1-phosphate N-acetyltransferase, EC 2.3.1.157
   Acetyl-CoA + D-Glucosamine 1-phosphate -> N-Acetyl-D-glucosamine 1-phosphate + CoA + H+  (cytosol)
   Genes: 585159.3.609_5_4.peg

19. glutamine synthetase (uaaAgld), EC 6.3.1.2
   ATP + Ammonium + Undecaprenyl-diphospho-N-acetylmuramoyl-(N-acetylglucosamine)-L-alanyl-D-glutamyl-L-lysyl-D-alanyl-D-alanine -> ADP + H+ + phosphate + Undecaprenyl-diphospho-N-acetylmuramoyl-(N-acetylglucosamine)-L-alanyl-D-glutaminyl-L-lysyl-D-alanyl-D-alanine  (cytosol)
   Genes: SAWG_RS12045

20. Hexadecanoyl(palmitoyl)-glycerol-3-phosphate O-acyltransferase
   Glycerol 3-phosphate + fa6coa,Iso-C16:0 CoA Isohexadecanoyl-CoA <-> 1-hexadecanoyl-sn-glycerol 3-phosphate + CoA  (cytosol)
   Genes: SAWG_RS12300 and SAWG_RS11645

21. isoheptadecanoyl-UDP-glucosyltransferase (monoglucosyl)
   1,2-Diisoheptadecanoyl-sn-glycerol + UDPglucose <-> H+ + Monoglucosyl-1,2 diisoheptadecanoylglycerol + UDP  (cytosol)
   Genes: SAWG_RS10620

22. isoheptadecanoyl-UDP-glucosyltransferase (diglucosyl)
   Monoglucosyl-1,2 diisoheptadecanoylglycerol + UDPglucose <-> Diglucosyl-1,2 diisoheptadecanoylglycerol + H+ + UDP  (cytosol)
   Genes: SAWG_RS10620

23. isoheptadecanoyl-lipoteichoic acid synthesis (n=24), linked, unsubstituted, EC 2.7.8.12
   24 CDPglycerol + Diglucosyl-1,2 diisoheptadecanoylglycerol <-> 24 CMP + 24 H+ + Isoheptadecanoyllipoteichoic acid (n=24), linked, unsubstituted  (cytosol)

24. Isoheptadecanoyl-lipoteichoic acid synthesis n=24 linked glucose substituted
   Isoheptadecanoyllipoteichoic acid (n=24), linked, unsubstituted + 24 UDPglucose <-> 24 H+ + Isoheptadecanoyllipoteichoic acid (n=24), linked, glucose substituted + 24 UDP  (cytosol)
   Genes: SAWG_RS08705 or SAWG_RS10720 or SAWG_RS08710

25. Isoheptadecanoyl-lipoteichoic acid synthesis n=24 unlinked D-alanine substituted
   24 D-alanine + 24 ATP + Isoheptadecanoyllipoteichoic acid (n=24), linked, unsubstituted -> 24 AMP + 24 H2O + Isoheptadecanoyllipoteichoic acid (n=24), linked, D-alanine substituted + 24 Diphosphate  (cytosol)
   Genes: SAWG_RS10205

26. isoheptadecanoyl-lipoteichoic acid synthesis (n=24), linked, N-acetylglucosamine substituted, EC 2.7.8.-
   Isoheptadecanoyllipoteichoic acid (n=24), linked, unsubstituted + 24 UDP-N-acetyl-alpha-D-glucosamine(2-) <-> 24 H+ + Isoheptadecanoyllipoteichoic acid (n=24), linked, N-acetyl-D-glucosamine + 24 UDP  (cytosol)
   Genes: SAWG_RS09625

27. isopentadecanoyl-UDP-glucosyltransferase (monoglucosyl)
   1,2-Diisopentadecanoyl-sn-glycerol + UDPglucose <-> H+ + Monoglucosyl-1,2 diisopentadecanoylglycerol + UDP  (cytosol)
   Genes: SAWG_RS10620

28. isopentadecanoyl-UDP-glucosyltransferase (diglucosyl)
   Monoglucosyl-1,2 diisopentadecanoylglycerol + UDPglucose <-> Diglucosyl-1,2 diisopentadecanoylglycerol + H+ + UDP  (cytosol)
   Genes: SAWG_RS10620

29. isotetradecanoyl-UDP-glucosyltransferase (monoglucosyl)
   1,2-Diisotetradecanoyl-sn-glycerol + UDPglucose <-> H+ + Monoglucosyl-1,2 diisotetradecanoylglycerol + UDP  (cytosol)
   Genes: SAWG_RS10620

30. isotetradecanoyl-UDP-glucosyltransferase (diglucosyl)
   Monoglucosyl-1,2 diisotetradecanoylglycerol + UDPglucose <-> Diglucosyl-1,2 diisotetradecanoylglycerol + H+ + UDP  (cytosol)
   Genes: SAWG_RS10620

31. isohexadecanoyl-UDP-glucosyltransferase (monoglucosyl)
   1,2-Diisohexadecanoyl-sn-glycerol + UDPglucose <-> H+ + Monoglucosyl-1,2 diisohexadecanoylglycerol + UDP  (cytosol)
   Genes: SAWG_RS10620

32. isohexadecanoyl-UDP-glucosyltransferase (diglucosyl)
   Monoglucosyl-1,2 diisohexadecanoylglycerol + UDPglucose <-> Diglucosyl-1,2 diisohexadecanoylglycerol + H+ + UDP  (cytosol)
   Genes: SAWG_RS10620

33. Myristoyl-UDP-glucosyltransferase monoglucosyl
   1,2-Diacyl-sn-glycerol (ditetradecanoyl, n-C14:0) + UDPglucose <-> H+ + Monoglucosyl-1,2 dimyristoylglycerol + UDP  (cytosol)
   Genes: SAWG_RS10620

34. Myristoyl-UDP-glucosyltransferase diglucosyl
   Monoglucosyl-1,2 dimyristoylglycerol + UDPglucose <-> Diglucosyl-1,2 dimyristoylglycerol + H+ + UDP  (cytosol)
   Genes: SAWG_RS10620

35. phosphoglucosamine mutase, EC 5.4.2.10
   D-Glucosamine 1-phosphate <-> D-Glucosamine 6-phosphate  (cytosol)
   Genes: 585159.3.2262_3.peg or 585159.3.2601_3.peg

36. Palmitoyl-UDP-glucosyltransferase monoglucosyl
   1,2-Diacyl-sn-glycerol (dihexadecanoyl, n-C16:0) + UDPglucose <-> H+ + Monoglucosyl-1,2 dipalmitoylglycerol + UDP  (cytosol)
   Genes: SAWG_RS10620

37. Palmitoyl-UDP-glucosyltransferase diglucosyl
   Monoglucosyl-1,2 dipalmitoylglycerol + UDPglucose <-> Diglucosyl-1,2 dipalmitoylglycerol + H+ + UDP  (cytosol)
   Genes: SAWG_RS10620

38. Stearoyl-glycerol-3-phosphate O-acyltransferase
   Glycerol 3-phosphate + Stearoyl-CoA (n-C18:0CoA) -> 1-octadecanoyl-sn-glycerol 3-phosphate + CoA  (cytosol)
   Genes: SAWG_RS11645 and SAWG_RS12300

39. Stearoyl-UDP-glucosyltransferase monoglucosyl
   1,2-Diacyl-sn-glycerol (dioctadecanoyl, n-C18:0) + UDPglucose -> H+ + Monoglucosyl-1,2 distearoylglycerol + UDP  (cytosol)
   Genes: SAWG_RS10620

40. Stearoyl-UDP-glucosyltransferase diglucosyl
   Monoglucosyl-1,2 distearoylglycerol + UDPglucose -> Diglucosyl-1,2 distearoylglycerol + H+ + UDP  (cytosol)
   Genes: SAWG_RS10620

41. stearoyl-lipoteichoic acid synthesis (n=24), linked, unsubstituted, EC 2.7.8.12
   24 CDPglycerol + Diglucosyl-1,2 distearoylglycerol <-> 24 CMP + 24 H+ + Stearoyllipoteichoic acid (n=24), linked, unsubstituted  (cytosol)

42. Stearoyl-lipoteichoic acsd synthesis n=24 linked glucose substituted
   Stearoyllipoteichoic acid (n=24), linked, unsubstituted + 24 UDPglucose <-> 24 H+ + Stearoyllipoteichoic acid (n=24), linked, glucose substituted + 24 UDP  (cytosol)
   Genes: SAWG_RS08710 or SAWG_RS10720 or SAWG_RS08705

43. Stearoyl-lipoteichoic acid synthesis n=24 unlinked D-alanine substituted
   24 D-alanine + 24 ATP + Stearoyllipoteichoic acid (n=24), linked, unsubstituted -> 24 AMP + 24 H2O + 24 Diphosphate + Stearoyllipoteichoic acid (n=24), linked, D-alanine substituted  (cytosol)
   Genes: SAWG_RS10205

44. stearoyl-lipoteichoic acid synthesis (n=24), linked, N-acetylglucosamine substituted, EC 2.7.8.-
   Stearoyllipoteichoic acid (n=24), linked, unsubstituted + 24 UDP-N-acetyl-alpha-D-glucosamine(2-) <-> 24 H+ + Stearoyllipoteichoic acid (n=24), linked, N-acetyl-D-glucosamine + 24 UDP  (cytosol)
   Genes: SAWG_RS09625

45. Tetradecanoyl-CoA(myristoyl)-glycerol-3-phosphate O-acyltransferase
   Glycerol 3-phosphate + Tetradecanoyl-CoA (n-C14:0CoA) <-> 1-tetradecanoyl-sn-glycerol 3-phosphate + CoA  (cytosol)
   Genes: SAWG_RS11645 and SAWG_RS12300

46. anteisoheptadecanoyl-lipoteichoic acid synthesis (n=24), linked, unsubstituted, EC 2.7.8.12
   24 CDPglycerol + Diglucosyl-1,2 dianteisoheptadecanoylglycerol <-> Anteisoheptadecanoyllipoteichoic acid (n=24), linked, unsubstituted + 24 CMP + 24 H+  (cytosol)

47. Anteisoheptadecanoyl-lipoteichoic acid synthesis n=24 linked glucose substituted
   Anteisoheptadecanoyllipoteichoic acid (n=24), linked, unsubstituted + 24 UDPglucose <-> Anteisoheptadecanoyllipoteichoic acid (n=24), linked, glucose substituted + 24 H+ + 24 UDP  (cytosol)
   Genes: SAWG_RS08710 or SAWG_RS10720 or SAWG_RS08705

48. Anteisoheptadecanoyl-lipoteichoic acid synthesis n=24 unlinked D-alanine substituted
   Anteisoheptadecanoyllipoteichoic acid (n=24), linked, unsubstituted + 24 D-alanine + 24 ATP -> Anteisoheptadecanoyllipoteichoic acid (n=24), linked, D-alanine substituted + 24 AMP + 24 H2O + 24 Diphosphate  (cytosol)
   Genes: SAWG_RS10205

49. anteisoheptadecanoyl-lipoteichoic acid synthesis (n=24), linked, N-acetylglucosamine substituted, EC 2.7.8.-
   Anteisoheptadecanoyllipoteichoic acid (n=24), linked, unsubstituted + 24 UDP-N-acetyl-alpha-D-glucosamine(2-) <-> Anteisoheptadecanoyllipoteichoic acid (n=24), linked, N-acetyl-D-glucosamine + 24 H+ + 24 UDP  (cytosol)
   Genes: SAWG_RS09625

50. Myristoyl-lipoteichoic acid synthesis n=24 linked glucose substituted
   Myristoyllipoteichoic acid (n=24), linked, unsubstituted + 24 UDPglucose <-> 24 H+ + Myristoyllipoteichoic acid (n=24), linked, glucose substituted + 24 UDP  (cytosol)
   Genes: SAWG_RS08710 or SAWG_RS10720 or SAWG_RS08705

51. Palmitoyl-lipoteichoic acid synthesis n=24 linked glucose substituted
   Palmitoyllipoteichoic acid (n=24), linked, unsubstituted + 24 UDPglucose <-> 24 H+ + Palmitoyllipoteichoic acid (n=24), linked, glucose substituted + 24 UDP  (cytosol)
   Genes: SAWG_RS10720 or SAWG_RS08710 or SAWG_RS08705

52. Anteisopentadecanoyl-lipoteichoic acid synthesis n=24 linked glucose substituted
   Anteisopentadecanoyllipoteichoic acid (n=24), linked, unsubstituted + 24 UDPglucose <-> Anteisopentadecanoyllipoteichoic acid (n=24), linked, glucose substituted + 24 H+ + 24 UDP  (cytosol)
   Genes: SAWG_RS08705 or SAWG_RS10720 or SAWG_RS08710

53. Isotetradecanoyl-lipoteichoic acid synthesis n=24 linked glucose substituted
   Isotetradecanoyllipoteichoic acid (n=24), linked, unsubstituted + 24 UDPglucose <-> 24 H+ + Isotetradecanoyllipoteichoic acid (n=24), linked, glucose substituted + 24 UDP  (cytosol)
   Genes: SAWG_RS10720 or SAWG_RS08710 or SAWG_RS08705

54. Isopentadecanoyl-lipoteichoic acid synthesis n=24 linked glucose substituted
   Isopentadecanoyllipoteichoic acid (n=24), linked, unsubstituted + 24 UDPglucose <-> 24 H+ + Isopentadecanoyllipoteichoic acid (n=24), linked, glucose substituted + 24 UDP  (cytosol)
   Genes: SAWG_RS08705 or SAWG_RS08710 or SAWG_RS10720

55. Isohexadecanoyl-lipoteichoic acid synthesis n=24 linked glucose substituted
   Isohexadecanoyllipoteichoic acid (n=24), linked, unsubstituted + 24 UDPglucose <-> 24 H+ + Isohexadecanoyllipoteichoic acid (n=24), linked, glucose substituted + 24 UDP  (cytosol)
   Genes: SAWG_RS08705 or SAWG_RS08710 or SAWG_RS10720

56. Myristoyl-lipoteichoic acid synthesis n=24 unlinked D-alanine substituted
   24 D-alanine + 24 ATP + Myristoyllipoteichoic acid (n=24), linked, unsubstituted -> 24 AMP + 24 H2O + Myristoyllipoteichoic acid (n=24), linked, D-alanine substituted + 24 Diphosphate  (cytosol)
   Genes: SAWG_RS10205

57. Palmitoyl-lipoteichoic acid synthesis n=24 unlinked D-alanine substituted
   24 D-alanine + 24 ATP + Palmitoyllipoteichoic acid (n=24), linked, unsubstituted -> 24 AMP + 24 H2O + Palmitoyllipoteichoic acid (n=24), linked, D-alanine substituted + 24 Diphosphate  (cytosol)
   Genes: SAWG_RS10205

58. Anteisopentadecanoyl-lipoteichoic acid synthesis n=24 unlinked D-alanine substituted
   Anteisopentadecanoyllipoteichoic acid (n=24), linked, unsubstituted + 24 D-alanine + 24 ATP -> Anteisopentadecanoyllipoteichoic acid (n=24), linked, D-alanine substituted + 24 AMP + 24 H2O + 24 Diphosphate  (cytosol)
   Genes: SAWG_RS10205

59. Isotetradecanoyl-lipoteichoic acid synthesis n=24 unlinked D-alanine substituted
   24 D-alanine + 24 ATP + Isotetradecanoyllipoteichoic acid (n=24), linked, unsubstituted -> 24 AMP + 24 H2O + Isotetradecanoyllipoteichoic acid (n=24), linked, D-alanine substituted + 24 Diphosphate  (cytosol)
   Genes: SAWG_RS10205

60. Isopentadecanoyl-lipoteichoic acid synthesis n=24 unlinked D-alanine substituted
   24 D-alanine + 24 ATP + Isopentadecanoyllipoteichoic acid (n=24), linked, unsubstituted -> 24 AMP + 24 H2O + Isopentadecanoyllipoteichoic acid (n=24), linked, D-alanine substituted + 24 Diphosphate  (cytosol)
   Genes: SAWG_RS10205

61. Isohexadecanoyl-lipoteichoic acid synthesis n=24 unlinked D-alanine substituted
   24 D-alanine + 24 ATP + Isohexadecanoyllipoteichoic acid (n=24), linked, unsubstituted -> 24 AMP + 24 H2O + Isohexadecanoyllipoteichoic acid (n=24), linked, D-alanine substituted + 24 Diphosphate  (cytosol)
   Genes: SAWG_RS10205

62. myristoyl-lipoteichoic acid synthesis (n=24), linked, N-acetylglucosamine substituted, EC 2.7.8.-
   Myristoyllipoteichoic acid (n=24), linked, unsubstituted + 24 UDP-N-acetyl-alpha-D-glucosamine(2-) <-> 24 H+ + Myristoyllipoteichoic acid (n=24), linked, N-acetyl-D-glucosamine + 24 UDP  (cytosol)
   Genes: SAWG_RS09625

63. palmitoyl-lipoteichoic acid synthesis (n=24), linked, N-acetylglucosamine substituted, EC 2.7.8.-
   Palmitoyllipoteichoic acid (n=24), linked, unsubstituted + 24 UDP-N-acetyl-alpha-D-glucosamine(2-) <-> 24 H+ + Palmitoyllipoteichoic acid (n=24), linked, N-acetyl-D-glucosamine + 24 UDP  (cytosol)
   Genes: SAWG_RS09625

64. anteisopentadecanoyl-lipoteichoic acid synthesis (n=24), linked, N-acetylglucosamine substituted, EC 2.7.8.-
   Anteisopentadecanoyllipoteichoic acid (n=24), linked, unsubstituted + 24 UDP-N-acetyl-alpha-D-glucosamine(2-) <-> Anteisopentadecanoyllipoteichoic acid (n=24), linked, N-acetyl-D-glucosamine + 24 H+ + 24 UDP  (cytosol)
   Genes: SAWG_RS09625

65. isotetradecanoyl-lipoteichoic acid synthesis (n=24), linked, N-acetylglucosamine substituted, EC 2.7.8.-
   Isotetradecanoyllipoteichoic acid (n=24), linked, unsubstituted + 24 UDP-N-acetyl-alpha-D-glucosamine(2-) <-> 24 H+ + Isotetradecanoyllipoteichoic acid (n=24), linked, N-acetyl-D-glucosamine + 24 UDP  (cytosol)
   Genes: SAWG_RS09625

66. isopentadecanoyl-lipoteichoic acid synthesis (n=24), linked, N-acetylglucosamine substituted, EC 2.7.8.-
   Isopentadecanoyllipoteichoic acid (n=24), linked, unsubstituted + 24 UDP-N-acetyl-alpha-D-glucosamine(2-) <-> 24 H+ + Isopentadecanoyllipoteichoic acid (n=24), linked, N-acetyl-D-glucosamine + 24 UDP  (cytosol)
   Genes: SAWG_RS09625

67. isohexadecanoyl-lipoteichoic acid synthesis (n=24), linked, N-acetylglucosamine substituted, EC 2.7.8.-
   Isohexadecanoyllipoteichoic acid (n=24), linked, unsubstituted + 24 UDP-N-acetyl-alpha-D-glucosamine(2-) <-> 24 H+ + Isohexadecanoyllipoteichoic acid (n=24), linked, N-acetyl-D-glucosamine + 24 UDP  (cytosol)
   Genes: SAWG_RS09625

68. UDP-N-acetylenolpyruvoylglucosamine reductase, EC 1.1.1.158
   H+ + NADPH + UDP-N-acetyl-3-O-(1-carboxyvinyl)-D-glucosamine -> NADP+ + UDP-N-acetylmuramate  (cytosol)
   Genes: SAWG_RS09580

69. UDP-N-acetylmuramoyl-L-alanine synthetase, EC 6.3.2.8
   L-alanine + ATP + UDP-N-acetylmuramate -> ADP + H+ + phosphate + UDP-N-acetylmuramoyl-L-alanine  (cytosol)
   Genes: SAWG_RS14215

70. UDP-N-acetylmuramoyl-L-alanyl-D-glutamate synthetase, EC 6.3.2.9
   ATP + D-Glutamate + UDP-N-acetylmuramoyl-L-alanine -> ADP + H+ + phosphate + UDP-N-acetylmuramoyl-L-alanyl-D-glutamate  (cytosol)
   Genes: SAWG_RS11425

71. UDP-N-acetylmuramoyl-L-alanyl-D-glutamyl-meso-2,6-diaminopimelate synthetase, EC 6.3.2.13
   meso-2,6-Diaminoheptanedioate + ATP + UDP-N-acetylmuramoyl-L-alanyl-D-glutamate -> ADP + H+ + phosphate + UDP-N-acetylmuramoyl-L-alanyl-D-gamma-glutamyl-meso-2,6-diaminopimelate  (cytosol)

72. UDP-N-acetylmuramoyl-L-alanyl-D-glutamyl-meso-2,6-diaminopimeloyl-D-alanyl-D-alanine synthetase, EC 6.3.2.15
   D-Alanyl-D-alanine + ATP + UDP-N-acetylmuramoyl-L-alanyl-D-gamma-glutamyl-meso-2,6-diaminopimelate -> ADP + H+ + phosphate + UDP-N-acetylmuramoyl-L-alanyl-D-glutamyl-meso-2,6-diaminopimeloyl-D-alanyl-D-alanine  (cytosol)

73. Undecaprenyl diphosphate synthase, EC 2.5.1.31
   Farnesyl diphosphate + 8 Isopentenyl diphosphate -> 8 Diphosphate + Undecaprenyl diphosphate  (cytosol)
   Genes: SAWG_RS11805

74. URFGTT, EC 2.1.1.-
   2-Octaprenyl-6-methoxy-1,4-benzoquinone + S-Adenosyl-L-methionine -> 2-Octaprenyl-3-methyl-6-methoxy-1,4-benzoquinone + S-Adenosyl-L-homocysteine + H+  (cytosol)
   Genes: 585159.3.1529_13.peg or 585159.3.404_13.peg